NAD Metabolism in an organism or community that the file does not name
Subsystem of SRR9275246.asm1 (Gibbons-Lab/2021_microbiome_course_data), a genome-scale metabolic model of an organism or community that the file does not name. It holds 4 reactions and 3 genes.
The model file names no subsystems; reactions are grouped by the subsystem or pathway that their identifiers have in BiGG, VMH, KEGG or MetaCyc, so a group may be only a fragment of its pathway.

1. Deamino-NAD+ nucleotidohydrolase (DNADDP), EC 3.6.1.22, 3.6.1.9
   Deamino-NAD+ + H2O → AMP + 2 H+ + Nicotinate D-ribonucleotide  (cytosol)
   Genes: k141_30_10

2. 5'-nucleotidase (NT5C), EC 3.1.3.-, 3.1.3.5
   H2O + Nicotinate D-ribonucleotide → Nicotinate D-ribonucleoside + Phosphate  (cytosol)
   Genes: k141_19_17

3. Nicotinate-mononucleotide adenylyltransferase (NADS2), EC 6.3.5.1
   ATP + Deamino-NAD+ + L-Glutamine + H2O → AMP + L-Glutamate + H+ + NAD+ + Diphosphate  (cytosol)
   Genes: k141_10_12

4. Nicotinamide ribonucleotide phosphohydrolase (NMNHYD), EC 3.1.3.-, 3.1.3.5
   H2O + NMN → Phosphate + N Ribosylnicotinamide  (cytosol)
   Genes: k141_19_17

Genes: k141_30_10, k141_10_12, k141_19_17